m9-EX_cit_e:7.44Context_Model (extrevaro/e-merlin): genome-scale metabolic model of Pseudomonas putida KT2440
File m9-EX_cit_e:7.44Context_Model.xml in the GitHub repository extrevaro/e-merlin.

The model has 1712 reactions, 2153 metabolites and 1168 genes. Metabolites by compartment: cytosol 1339, periplasm 465, extracellular space 349.
The model file names no subsystems; reactions are grouped by the subsystem or pathway that their identifiers have in BiGG, VMH, KEGG or MetaCyc, so a group may be only a fragment of its pathway.

Subsystems (reactions, genes):
- PHAs Metabolism: 150, 11
- Fatty Acid Metabolism: 139, 13
- Cofactor and Prosthetic Group Biosynthesis: 139, 136
- Transport, Inner Membrane: 112, 156
- Cell Envelope Biosynthesis: 98, 40
- Glycerophospholipid metabolism: 93, 21
- Nucleotide Salvage Pathway: 76, 44
- Alternate Carbon Metabolism: 50, 75
- Membrane Lipid Metabolism: 44, 25
- Inorganic Ion Transport and Metabolism: 41, 78
- Arginine and proline metabolism: 36, 48
- Transport, Outer Membrane: 36, 25
- Transport, Outer Membrane Porin: 34, 11
- Exchange and demand reactions: 24, 0
- Murein Recycling: 23, 12
- Alginate biosynthesis: 22, 7
- Purine and Pyrimidine Biosynthesis: 22, 20
- Valine, leucine, and isoleucine metabolism: 21, 19
- Alternate Carbon and Nitrogen source, Amines and Polyamines Metabolism: 21, 33
- Transport, solvent extrusion: 20, 14
- Oxidative Phosphorylation: 19, 67
- Iron uptake and metabolism: 17, 20
- Alternate Carbon and Nitrogen source, Dipeptide Metabolism: 14, 4
- Lysine metabolism: 14, 16
- Threonine and Lysine Metabolism: 14, 19
- Murein Biosynthesis: 14, 11
- Heavy Metal Tolerance: 13, 12
- Aromatic Compounds Degradation, B Ketoadipate pathway: 13, 13
- Methionine Metabolism: 13, 18
- Cell Envelope Biosynthesis, Lipid A Biosynthesis: 13, 14
- Histidine metabolism: 13, 13
- Tyrosine, Tryptophan, and Phenylalanine Metabolism: 11, 16
- Phenylalanine, tyrosine and tryptophan biosynthesis: 11, 15
- Reactions with no subsystem: 11, 17
- Alternate Carbon and Nitrogen source, D Amino acids Metabolism: 11, 4
- Cell Envelope Biosynthesis, LPS Biosynthesis: 11, 7
- Citric Acid Cycle: 9, 17
- Cysteine Metabolism: 9, 17
- Transport, ABC system: 9, 30
- Glycolysis / Gluconeogenesis: 9, 15
- Pentose phosphate pathway: 9, 10
- Lipopolysaccharide Biosynthesis / Recycling: 9, 8
- Fatty acid biosynthesis: 9, 7
- Alanine and Aspartate Metabolism: 8, 13
- Folate Metabolism: 8, 17
- Starch and sucrose metabolism: 8, 6
- Alternate Carbon, Levulinate Metabolism: 8, 5
- Nitrogen metabolism: 7, 6
- tRNA charging: 7, 7
- Fatty acid activation: 7, 2
- Glycine and Serine Metabolism: 7, 10
- Anaplerotic Reactions: 7, 8
- Cell Envelope Biosynthesis, O antigen Biosynthesis: 7, 9
- Cofactor and Prosthetic Group Biosynthesis,  Pyrroloquinoline quinone biosynthesis: 6, 4
- Transport: 6, 13
- Glutamate metabolism: 6, 7
- Tyrosine metabolism: 5, 5
- Pyruvate metabolism: 5, 10
- Pyrimidine catabolism: 5, 5
- Valine, leucine and isoleucine degradation: 5, 7
- Xenobiotic tolerance: 5, 8
- Aliphatic open-chain ketones metabolism: 5, 1
- Alternate Carbon: 4, 3
- Sulfur metabolism: 4, 7
- Alternate Carbon and Nitrogen source, Ectoine Metabolism: 4, 6
- Aromatic Compounds Degradation, Phenylacetyl CoA Catabolom: 4, 7
- Aromatic Compounds Degradation, Nicotinic acid pathway: 4, 4
- TCA cycle: 4, 4
- Propanoate metabolism: 3, 3
- Biomass and maintenance functions: 3, 1
- Intracellular demand: 3, 0
- Fatty Acid Degradation: 3, 4
- Aromatic Compounds Degradation, Gallic acid Metabolism: 3, 3
- Glyoxylate Metabolism: 3, 3
- Glyoxylate and dicarboxylate metabolism: 3, 5
- Butanoate metabolism: 3, 3
- Alternate Carbon and Nitrogen source, Nucleotide Metabolism: 3, 4
- Cofactor and Prosthetic Group Biosynthesis, FeS clusters metabolism: 3, 5
- Cofactor and Prosthetic Group Biosynthesis, Queuosine biosynthesis: 3, 1
- beta-Alanine metabolism: 2, 3
- ROS Detoxification: 2, 4
- Porphyrin and chlorophyll metabolism: 2, 2
- Folate biosynthesis: 2, 2
- Alternate Carbon, Ascorbate and Aldarate Metabolism: 2, 3
- Purine metabolism: 2, 3
- Cofactor and Prosthetic Group Biosynthesis, Porphyrin and Chlorophyll Metabolism: 2, 2
- Tryptophan metabolism: 2, 3
- Nucleotide Metabolism: 2, 2
- Cofactor and Prosthetic Group Biosynthesis, Terpenoid backbone biosynthesis: 2, 2
- Gluconeogenesis: 2, 2
- Inorganic polyphosphates metabolism: 2, 1
- Aromatic Compounds Degradation, Toluene Pathway: 2, 2
- Alternate Carbon and Nitrogen source, Hydroxy proline metabolism: 1, 1
- Other Amino Acid Metabolism: 1, 1
- Sulfite metabolism: 1, 3
- Vitamins and Cofactor Biosynthesis: 1, 1
- Formaldehyde Metabolism: 1, 1
- Methane metabolism: 1, 8
- Glycerolipid metabolism: 1, 2
- Methylglyoxal Metabolism: 1, 1
- Glutathione metabolism: 1, 3
- Terpenoid backbone biosynthesis: 1, 1
- Heme Degradation: 1, 2
- Inositol Metabolism: 1, 1
- Central Metabolism: 1, 2
- Aromatic Acid Breakdown: 1, 1
- Phosphonate and phosphinate metabolism: 1, 1
- Aromatic Compounds Degradation, Homogentisate pathway: 1, 2
- Amino Acid Metabolism: 1, 1
- Cofactor biosynthesis: Vitamin B12: 1, 1
- Nucleotides: 1, 2
- Selenoamino acid metabolism: 1, 1
- Aromatic Compound degradation: 1, 1
- Intracellular source/sink: 1, 0
- Cofactor and Prosthetic Group Biosynthesis, Pantothenate and CoA Biosynthesis: 1, 1
- Fructose and mannose metabolism: 1, 2
- Purine metabolism (De novo): 1, 1
- Redox Metabolism: 1, 2
- Biotin metabolism: 1, 1
- Glycine, serine and threonine metabolism: 1, 1
- Phenylalanine metabolism: 1, 3
- Benzoate degradation: 1, 2
- Cofactor and Prosthetic Group Biosynthesis, Thiamine Metabolism: 1, 0

Biomass reaction Biomass P putida KT2440  aa DNA RNA ATP murein FA ions soluble: 0.000223 10-Formyltetrahydrofolate [cytosol] + 0.000223 [2Fe-2S] iron-sulfur cluster [cytosol] + 0.000223 [4Fe-4S] iron-sulfur cluster [cytosol] + 0.000223 5-Methyltetrahydrofolate [cytosol] + 0.000279 Acetyl-CoA [cytosol] + 0.000223 Adenosylcobalamin [cytosol] + 0.598267 L-Alanine [cytosol] + 0.000223 S-Adenosyl-L-methionine [cytosol] + 0.354251 L-Arginine [cytosol] + 0.158931 L-Asparagine [cytosol] + 0.284685 L-Aspartate [cytosol] + 46.9189 ATP C10H12N5O13P3 [cytosol] + 0.000223 Bis-molybdopterin guanine dinucleotide [cytosol] + 0.000223 Biotinyl 5 AMP C20H27N7O9PS [cytosol] + 0.004226 Calcium [cytosol] + 0.000223 Chorismate [cytosol] + 0.004226 Chloride [cytosol] + 1.8e-05 Cardiolipin (tetratetradecanoyl, n-C14:0) [periplasm] + 0.000578 Cardiolipin (tetrahexadecanoyl, n-C16:0) [periplasm] + 0.002873 Cardiolipin (tetrahexadec-9-enoyl, n-C16:1) [periplasm] + 0.000192 Cardiolipin (tetraoctadecanoyl, n-C18:0) [periplasm] + 0.001309 Cardiolipin (tetraoctadec-11-enoyl, n-C18:1) [periplasm] + 0.000167 Coenzyme A [cytosol] + 0.002817 Co2+ [cytosol] + 0.00041 Cyclopropane phosphatidylethanolamine (dihexadec-9,10-cyclo-anoyl, n-C16:0 cyclo) [cytosol] + 0.000226 Cyclopropane phosphatidylglycerol (dihexadec-9,10-cyclo-anoyl, n-C16:0 cyclo) [cytosol] + 0.159783 CTP C9H12N3O14P3 [cytosol] + 0.002817 Copper [cytosol] + 0.055652 L-Cysteine [cytosol] + 0.010804 DATP C10H12N5O12P3 [cytosol] + 0.01721 DCTP C9H12N3O13P3 [cytosol] + 0.017423 DGTP C10H12N5O13P3 [cytosol] + 0.010854 DTTP C10H13N2O14P3 [cytosol] + 0.000223 Flavin adenine dinucleotide oxidized [cytosol] + 0.00634 Fe2+ [cytosol] + 0.00634 Iron (Fe3+) [cytosol] + 0.251507 L-Glutamine [cytosol] + 0.301809 L-Glutamate [cytosol] + 0.431309 Glycine [cytosol] + 0.000223 Reduced glutathione [cytosol] + 0.210704 GTP C10H12N5O14P3 [cytosol] + 41.3974 H2O [cytosol] + 0.000223 Heme O C49H56FeN4O5 [cytosol] + 0.126289 L-Histidine [cytosol] + 0.244551 L-Isoleucine [cytosol] + 0.158509 Potassium [cytosol] + 0.628769 L-Leucine [cytosol] + 0.000223 Lipoate (protein bound) [cytosol] + 0.008696 Lipopolysacharide LPS from P putida KT2440 [extracellular space] + 0.180336 L-Lysine [cytosol] + 3.1e-05 Malonyl CoA C24H33N7O19P3S [cytosol] + 0.122008 L-Methionine [cytosol] + 0.007044 Magnesium [cytosol] + 0.000223 5,10-Methylenetetrahydrofolate [cytosol] + 0.002817 Manganese [cytosol] + 0.002817 Molybdate [cytosol] + 0.000223 Molybdopterin guanine dinucleotide [cytosol] + 0.001979 Two linked disacharide tripeptide murein units (uncrosslinked, middle of chain) [periplasm] + 0.000326 Two disacharide linked murein units, tripeptide crosslinked tetrapeptide (A2pm->D-ala) (middle of chain) [periplasm] + 0.007917 Two linked disacharide tetrapeptide murein units (uncrosslinked, middle of chain) [periplasm] + 0.002941 Two disacharide linked murein units, tetrapeptide corsslinked tetrapeptide (A2pm->D-ala) (middle of chain) [periplasm] + 6.6e-05 Three disacharide linked murein units (tetrapeptide crosslinked tetrapeptide (A2pm->D-ala) & tetrapeptide corsslinked tetrapeptide (A2pm->D-ala)) (middle of chain) [periplasm] + 0.003522 Sodium [cytosol] + 0.001786 Nicotinamide adenine dinucleotide [cytosol] + 4.4e-05 Nicotinamide adenine dinucleotide - reduced [cytosol] + 0.000111 Nicotinamide adenine dinucleotide phosphate [cytosol] + 0.000335 Nicotinamide adenine dinucleotide phosphate - reduced [cytosol] + 0.010567 Ammonium [cytosol] + 0.002817 Nickel [cytosol] + 0.000251 Phosphatidylethanolamine (ditetradecanoyl, n-C14:0) [cytosol] + 0.007882 Phosphatidylethanolamine (dihexadecanoyl, n-C16:0) [cytosol] + 0.039155 Phosphatidylethanolamine (dihexadec-9enoyl, n-C16:1) [cytosol] + 0.002622 Phosphatidylethanolamine (dioctadecanoyl, n-C18:0) [cytosol] + 0.017845 Phosphatidylethanolamine (dioctadec-11-enoyl, n-C18:1) [cytosol] + 0.000138 Phosphatidylglycerol (ditetradecanoyl, n-C14:0) [cytosol] + 0.004354 Phosphatidylglycerol (dihexadecanoyl, n-C16:0) [cytosol] + 0.021632 Phosphatidylglycerol (dihexadec-9-enoyl, n-C16:1) [cytosol] + 0.001449 Phosphatidylglycerol (dioctadecanoyl, n-C18:0) [cytosol] + 0.009859 Phosphatidylglycerol (dioctadec-11-enoyl, n-C18:1) [cytosol] + 0.191038 L-Phenylalanine [cytosol] + 0.000223 Protoheme C34H30FeN4O4 [cytosol] + 0.000223 Reduced pyrroloquinoline-quinone [cytosol] + 0.26328 L-Proline [cytosol] + 0.03327 Putrescine [cytosol] + 0.000223 Pyridoxal 5'-phosphate [cytosol] + 0.000223 Pyoverdine P putida specific [extracellular space] + 0.000223 Ubiquinol-8 [cytosol] + 0.000223 Riboflavin C17H20N4O6 [cytosol] + 0.301274 L-Serine [cytosol] + 0.000223 Siroheme C42H36FeN4O16 [cytosol] + 0.003522 Sulfate [cytosol] + 9.8e-05 Succinyl-CoA [cytosol] + 0.000223 5,6,7,8-Tetrahydrofolate [cytosol] + 0.000223 Tetrahydromonapterin [cytosol] + 0.000223 Thiamine diphosphate [cytosol] + 0.256324 L-Threonine [cytosol] + 0.077592 L-Tryptophan [cytosol] + 0.135921 L-Tyrosine [cytosol] + 5.5e-05 Undecaprenyl diphosphate [cytosol] + 0.143215 UTP C9H11N2O15P3 [cytosol] + 0.389034 L-Valine [cytosol] + 0.002817 Zinc [cytosol] => 46.7502 ADP C10H12N5O10P2 [cytosol] + 46.7502 H+ [cytosol] + 46.7467 Phosphate [cytosol] + 0.73868 Diphosphate [cytosol]